A KEGG organism pathway
Organism: Pseudomonas sp. KUIN-1 (Prokaryotes > Bacteria > other Gammaproteobacteria > Pseudomonas)
Genes are placed on KEGG's reference pathway by orthology. The organism may not use every step.

[Reaction sequence 1]
1. L-Glutamate => N-Acetyl-L-glutamate. Acetyl-CoA + L-Glutamate <=> CoA + N-Acetyl-L-glutamate (R00259, EC 2.3.1.1). Catalysed by glutamate N-acetyltransferase / amino-acid N-acetyltransferase: argJ (KUIN1_40740); amino-acid N-acetyltransferase: argA (KUIN1_02570); N-acetylglutamate synthase: KUIN1_42060.
2. N-Acetyl-L-glutamate => N-Acetyl-L-glutamate 5-phosphate. ATP + N-Acetyl-L-glutamate <=> ADP + N-Acetyl-L-glutamate 5-phosphate (R02649, EC 2.7.2.8). Catalysed by acetylglutamate kinase: argB (KUIN1_02180).
3. N-Acetyl-L-glutamate 5-phosphate => N-Acetyl-L-glutamate 5-semialdehyde. N-Acetyl-L-glutamate 5-semialdehyde + Orthophosphate + NADP+ <=> N-Acetyl-L-glutamate 5-phosphate + NADPH + H+ (R03443, EC 1.2.1.38). Catalysed by N-acetyl-gamma-glutamyl-phosphate reductase: argC (KUIN1_45710).
4. N-Acetyl-L-glutamate 5-semialdehyde => N-Acetylornithine. N-Acetylornithine + 2-Oxoglutarate <=> N-Acetyl-L-glutamate 5-semialdehyde + L-Glutamate (R02283, EC 2.6.1.11). Catalysed by acetylornithine/N-succinyldiaminopimelate aminotransferase: argD_1 (KUIN1_23500).
5. N-Acetylornithine => L-Ornithine. N-Acetylornithine + H2O <=> Acetate + L-Ornithine (R00669, EC 3.5.1.16). Catalysed by acetylornithine deacetylase: KUIN1_01440, KUIN1_02550. Alternatively: N-Acetylornithine + L-Glutamate <=> L-Ornithine + N-Acetyl-L-glutamate (R02282, EC 2.3.1.35). Catalysed by glutamate N-acetyltransferase / amino-acid N-acetyltransferase: argJ.

[Reaction sequence 2]
1. Carbamoyl phosphate + L-Ornithine => L-Citrulline. Carbamoyl phosphate + L-Ornithine <=> Orthophosphate + L-Citrulline (R01398, EC 2.1.3.3). Catalysed by ornithine carbamoyltransferase: argF_1 (KUIN1_26580), argF_2 (KUIN1_38720).
2. L-Citrulline + L-Aspartate => N-(L-Arginino)succinate. ATP + L-Citrulline + L-Aspartate <=> AMP + Diphosphate + N-(L-Arginino)succinate (R01954, EC 6.3.4.5). Catalysed by argininosuccinate synthase: argG (KUIN1_38580).
3. N-(L-Arginino)succinate => L-Arginine + Fumarate. N-(L-Arginino)succinate <=> Fumarate + L-Arginine (R01086, EC 4.3.2.1). Catalysed by argininosuccinate lyase: argH (KUIN1_00680).

[Reaction sequence 3 (genes listed for only part of it)]
1. Ammonia => L-Glutamine. ATP + L-Glutamate + Ammonia <=> ADP + Orthophosphate + L-Glutamine (R00253, EC 6.3.1.2). Catalysed by glutamine synthetase: KUIN1_22710, KUIN1_34600, KUIN1_48250, KUIN1_49110, KUIN1_49120.
2. L-Glutamine => Carbamoyl phosphate. 2 ATP + L-Glutamine + HCO3- + H2O <=> 2 ADP + Orthophosphate + L-Glutamate + Carbamoyl phosphate (R00575, EC 6.3.5.5). Catalysed by carbamoyl-phosphate synthase large subunit: KUIN1_41730; carbamoyl-phosphate synthase small subunit: carA (KUIN1_41740).
3. Carbamoyl phosphate => L-Citrulline. Reaction R01398 (argF_1, argF_2), as in step 1 of reaction sequence 2.
4. L-Citrulline => N-(L-Arginino)succinate. Reaction R01954 (argG), as in step 2 of reaction sequence 2.
5. N-(L-Arginino)succinate => L-Arginine. Reaction R01086 (argH), as in step 3 of reaction sequence 2.
6. L-Arginine => CO2 + Ammonia. Reaction R13308. No gene is listed for this step.

[Further reactions]
- N-Acetyl-L-citrulline => L-Citrulline. N-Acetyl-L-citrulline + H2O <=> Acetate + L-Citrulline (R09107, EC 3.5.1.16). Catalysed by acetylornithine deacetylase: KUIN1_01440, KUIN1_02550.
- L-Arginine => L-Ornithine + Urea. L-Arginine + H2O <=> L-Ornithine + Urea (R00551, EC 3.5.3.1). Catalysed by arginase: KUIN1_22070.
- L-Glutamate <=> Ammonia. L-Glutamate + NAD+ + H2O <=> 2-Oxoglutarate + Ammonia + NADH + H+ (R00243, EC 1.4.1.2). Catalysed by glutamate dehydrogenase: KUIN1_17060.
- Ammonia <=> Carbamoyl phosphate. ATP + Ammonia + HCO3- <=> ADP + Carbamoyl phosphate + H2O (R00150, EC 2.7.2.2). Catalysed by carbamate kinase: KUIN1_26590.
- L-Arginine <=> L-Citrulline. L-Arginine + H2O <=> L-Citrulline + Ammonia (R00552, EC 3.5.3.6). Catalysed by arginine deiminase: arcA (KUIN1_26570).
- L-Glutamine => Ammonia. L-Glutamine + H2O <=> L-Glutamate + Ammonia (R00256, EC 3.5.1.2, 6.3.5.5). Catalysed by glutaminase: glsA (KUIN1_22900); carbamoyl-phosphate synthase large subunit: KUIN1_41730; carbamoyl-phosphate synthase small subunit: carA.
- Urea <=> Urea-1-carboxylate. ATP + Urea + HCO3- <=> ADP + Orthophosphate + Urea-1-carboxylate (R00774, EC 6.3.4.6). Catalysed by urea/guanidine carboxylase: KUIN1_39540.
- Urea-1-carboxylate => CO2. Urea-1-carboxylate + H2O <=> 2 CO2 + 2 Ammonia (R00005, EC 3.5.1.54). Catalysed by allophanate hydrolase: KUIN1_39550, KUIN1_12200.
- Urea => Ammonia + HCO3-. Urea + 2 H2O <=> HCO3- + 2 Ammonia (R13420, EC 3.5.1.5). Catalysed by urease subunit alpha: ureC1 (KUIN1_21920), ureC2 (KUIN1_44390); urease subunit beta: ureB (KUIN1_44380); urease subunit gamma: ureA (KUIN1_44350); urease subunit gamma/beta: ureAB (KUIN1_21930).
- 2-Oxoglutarate => L-Glutamate. L-Alanine + 2-Oxoglutarate <=> Pyruvate + L-Glutamate (R00258, EC 2.6.1.2). Catalysed by alanine-synthesizing transaminase: KUIN1_35790.
- 2-Oxoglutarate => L-Glutamate. L-Aspartate + 2-Oxoglutarate <=> Oxaloacetate + L-Glutamate (R00355, EC 2.6.1.1). Catalysed by aspartate aminotransferase: aspB (KUIN1_27050).

This pathway is Arginine biosynthesis - Pseudomonas sp. KUIN-1.
KEGG pathway psku00220
Class: Metabolism > Amino acid metabolism

[Modules complete in this genome]
- Ornithine biosynthesis, glutamate => ornithine (M00028)
- Arginine biosynthesis, ornithine => arginine (M00844)
